Cardiolipin Biosynthesis CL(14:1(9Z)/15:0/18:1(11Z)/23:1(11Z)) (SMP0009939, PW010797)

Organism: Saccharomyces cerevisiae
Category: Metabolite Pathway / Metabolic

Description:
The biosynthesis of cardiolipin (CL) begins in the endoplasmic reticulum. Glycerone phosphate interacts with an NADPH resulting in the release of NADP and glycerol 3-phosphate. Glycerol 3-phosphate reacts with glycerol-3-phosphate O-acyltransferase resulting in the release of 1-acyl-sn-glycerol 3-phosphate (lysophosphatidic acid or LysoPA). The resulting compound reacts with an acyl-CoA via lysophosphatidate acyltransferase, resulting in the release of a phosphatidic acid (PA or 1,2-diacyl-sn-glycerol 3-phosphate). Phosphatidic acid is transported to the mitochondrial outer membrane. Once in, it gets transported into the mitochondrial inner membrane. The phosphatidic acid reacts with cytidine triphosphate through a phosphatidate cytidyltransferase resulting in the release of a CDP-diacylglycerol (CDP-DG). The resulting compound reacts with a glycerol 3-phosphate through a CDP-diacylglycerol-glycerol-3-phosphate 3-phosphatidyltransferase resulting in the release of cytidine monophosphate and phosphatidylglycerophosphate (PGP). PGP reacts with phosphatidylglycerophosphatase GEP4 resulting in the release of phosphatidylglycerol (PG). PG reacts with a CDP-DG through a cardiolipin synthase resulting in the release of CL and cytidine monophosphate. Cardiolipin remodelling begins with the removal of an acyl chain to form 1-monolysocardiolipin (1-MLCL) via the lipase Cld1p. This is followed by the enzyme Taz1p transferring an acyl chain from a phospholipid (e.g. phosphatidylcholine) to reform cardiolipin.

Proteins:
Glycerol-3-phosphate O-acyltransferase 2 (GPT2, P36148); Glycerol-3-phosphate O-acyltransferase 1 (SCT1, P32784); acyl-CoA:lyso-phospholipid acyltransferase (ALE1, Q08548); Probable 1-acyl-sn-glycerol-3-phosphate acyltransferase (SLC1, P33333); Lipase 4 (TGL4, P36165); Lysophosphatidic acid:oleoyl-CoA acyltransferase 1 (LOA1, Q06508); Lipase 5 (TGL5, Q12043); CDP-diacylglycerol--glycerol-3-phosphate 3-phosphatidyltransferase (PGS1, P25578); Phosphatidate cytidylyltransferase, mitochondrial (TAM41, P53230); Phosphatidylglycerophosphatase GEP4, mitochondrial (GEP4, P38812); Protein UPS1, mitochondrial (UPS1, Q05776); Mitochondrial distribution and morphology protein 34 (MDM34, P53083); Phosphatidate cytidylyltransferase (CDS1, P38221); Mitochondrial distribution and morphology protein 35 (MDM35, O60200); Maintenance of mitochondrial morphology protein 1 (MMM1, P41800); Mitochondrial distribution and morphology protein 10 (MDM10, P18409); Mitochondrial distribution and morphology protein 12 (MDM12, Q92328); Cardiolipin synthase (CMP-forming) (CRD1, Q07560); lipase Cldp1 (CENPK1137D_3078, N1P9W4); transacylase Taz1p (CENPK1137D_1833, N1NWI7)

Metabolites:
(2E)-Hexadecenoyl-CoA; 1-MLCL(0:0/16:0/16:0/16:0); 1-palmitoylglycerol 3-phosphate; 2-MLCL(16:0/16:0/16:0/0:0); CDP-DG(14:1(9Z)/15:0); CDP-DG(18:1(11Z)/23:1(11Z)); CL(14:1(9Z)/15:0/18:1(11Z)/23:1(11Z)); Coenzyme A; Cytidine monophosphate; Cytidine triphosphate; Glycerol 3-phosphate; Glycerone phosphate; Hydrogen Ion; NADP; NADPH; PA(14:1(9Z)/15:0); PG(16:0/16:0); PGP(16:0/16:0); Palmityl-CoA; Phosphate; Pyrophosphate; Water

Reactions:
1. Hydrogen Ion + Glycerone phosphate + NADPH => NADP + Glycerol 3-phosphate
2. (2E)-Hexadecenoyl-CoA + Glycerol 3-phosphate => Coenzyme A + 1-palmitoylglycerol 3-phosphate; catalyst: Glycerol-3-phosphate O-acyltransferase (GPT2, SCT1)
3. Palmityl-CoA + 1-palmitoylglycerol 3-phosphate => Coenzyme A + PA(14:1(9Z)/15:0); catalyst: oleoyl-CoA: lysophosphatidate acyltransferase (LOA1, ALE1, TGL4, SLC1, TGL5)
4. Transport: PA(14:1(9Z)/15:0) [Endoplasmic Reticulum] => PA(14:1(9Z)/15:0) [Mitochondrial Outer Membrane]; transporter: ERMES COMPLEX (MMM1, MDM12, MDM10, MDM34)
5. Transport: PA(14:1(9Z)/15:0) [Mitochondrial Outer Membrane] => PA(14:1(9Z)/15:0) [Inner Membrane]; transporter: Ups1/Mdm35p heterodimer (UPS1, MDM35)
6. Cytidine triphosphate + Hydrogen Ion + PA(14:1(9Z)/15:0) => CDP-DG(14:1(9Z)/15:0) + Pyrophosphate; catalyst: Phosphatidate cytidylyltransferase (CDS1, TAM41); EC 2.7.7.41
7. CDP-DG(14:1(9Z)/15:0) + Glycerol 3-phosphate => Cytidine monophosphate + PGP(16:0/16:0) + Hydrogen Ion; catalyst: CDP-diacylglycerol--glycerol-3-phosphate 3-phosphatidyltransferase (PGS1); EC 2.7.8.5
8. Water + PGP(16:0/16:0) => PG(16:0/16:0) + Phosphate; catalyst: Phosphatidylglycerophosphatase GEP4, mitochondrial (GEP4); EC 3.1.3.27
9. PG(16:0/16:0) + CDP-DG(18:1(11Z)/23:1(11Z)) => Cytidine monophosphate + CL(14:1(9Z)/15:0/18:1(11Z)/23:1(11Z)) + Hydrogen Ion; catalyst: Cardiolipin synthase (CMP-forming) (CRD1); EC 2.7.8.41
10. CL(14:1(9Z)/15:0/18:1(11Z)/23:1(11Z)) => CL(14:1(9Z)/15:0/18:1(11Z)/23:1(11Z)) (the change is not specified)
11. CL(14:1(9Z)/15:0/18:1(11Z)/23:1(11Z)) => 1-MLCL(0:0/16:0/16:0/16:0); catalyst: lipase Cldp1 (CENPK1137D_3078)
12. 1-MLCL(0:0/16:0/16:0/16:0) => 2-MLCL(16:0/16:0/16:0/0:0)
13. 2-MLCL(16:0/16:0/16:0/0:0) => 2-MLCL(16:0/16:0/16:0/0:0) (the change is not specified)
14. 2-MLCL(16:0/16:0/16:0/0:0) => CL(14:1(9Z)/15:0/18:1(11Z)/23:1(11Z)); catalyst: transacylase Taz1p (CENPK1137D_1833)

References:
PMID 8196651, PMID 7961476, PMID 15210723, PMID 7476212, PMID 8789261, PMID 9169874, PMID 11544256, PMID 8196765, PMID 24374639, PMID 7608137, PMID 1332308, PMID 8972579, PMID 8203164